One subsystem of Thermus thermophilus HB8 SEED model (ModelSEED/ProjectNotebooks), a genome-scale metabolic model of Thermus thermophilus HB8: 3 reactions and 2 genes.

1. ATP:(d)GMP phosphotransferase, EC 2.7.4.8
   ATP + dGMP ⇌ ADP + dGDP  (cytosol)
   Genes: peg.1874

2. ATP:(d)GMP phosphotransferase, EC 2.7.4.8
   ATP + GMP ⇌ ADP + GDP  (cytosol)
   Genes: peg.1874

3. D-Glyceraldehyde-3-phosphate ketol-isomerase, EC 5.3.1.1
   Glyceraldehyde3-phosphate ⇌ Glycerone-phosphate  (cytosol)
   Genes: peg.1060

Genes: peg.1874, peg.1060

Subsystem: MLST